Transport [m, mm] in Saccharomyces cerevisiae S288C
Subsystem of tarmodcandida (hongzhonglu/AlphaGEM), a genome-scale metabolic model of Saccharomyces cerevisiae S288C. It holds 6 reactions and 3 genes.

reaction | equation | compartment | EC | gene rule | PMID
H+ transport, mitochondrion-mitochondrial membrane | H+ [mitochondrion] <=> H+ [mitochondrial membrane] | several | - | - | -
glycerol 3-phosphate transport, mitochondrion-mitochondrial membrane | glycerol 3-phosphate [mitochondrion] <=> glycerol 3-phosphate [mitochondrial membrane] | several | - | - | -
CMP transport, mitochondrion-mitochondrial membrane | CMP [mitochondrion] <=> CMP [mitochondrial membrane] | several | - | Q59TD1 | -
CTP transport, mitochondrion-mitochondrial membrane | CTP [mitochondrion] <=> CTP [mitochondrial membrane] | several | - | Q59TD1 | -
phosphate transport, mitochondrion-mitochondrial membrane | phosphate [mitochondrion] <=> phosphate [mitochondrial membrane] | several | - | Q59YD1 or Q5AP79 | -
diphosphate transport, mitochondrion-mitochondrial membrane | diphosphate [mitochondrion] <=> diphosphate [mitochondrial membrane] | several | - | - | -